Pyrimidine metabolism in Pseudomonas aeruginosa
Subsystem of Pseudomonas_aeruginosa_H47921_SEED_model (liaochen1988/Source_code_for_Pseudomonas_Metabolomics_Paper), a genome-scale metabolic model of Pseudomonas aeruginosa. It holds 44 reactions and 40 genes.
The model file names no subsystems; reactions are grouped by the subsystem or pathway that their identifiers have in BiGG, VMH, KEGG or MetaCyc, so a group may be only a fragment of its pathway.

1. ATP:CMP phosphotransferase (rxn00364_c0), EC 2.7.4.14, 2.7.4.25
   ATP + CMP + H+ ⇌ ADP + CDP  (cytosol_0)
   Genes: fig|287.6621.peg.1997

2. 2'-Deoxycytidine diphosphate:oxidized-thioredoxin 2'-oxidoreductase (rxn06076_c0), EC 1.17.4.1
   CDP + trdrd → H2O + dCDP + trdox  (cytosol_0)
   Genes: fig|287.6621.peg.4430 or fig|287.6621.peg.4429

3. ATP dCDP phosphotransferase (rxn01673_c0), EC 2.7.4.6
   ATP + dCDP ⇌ ADP + dCTP  (cytosol_0)
   Genes: fig|287.6621.peg.1302

4. dCTP aminohydrolase (rxn01672_c0), EC 3.5.4.13
   H2O + H+ + dCTP → NH3 + dUTP  (cytosol_0)
   Genes: fig|287.6621.peg.1646

5. ATP dUDP phosphotransferase (rxn01678_c0), EC 2.7.4.6
   ATP + dUDP ⇌ ADP + dUTP  (cytosol_0)
   Genes: fig|287.6621.peg.1302

6. dUTP nucleotidohydrolase (rxn01519_c0), EC 3.6.1.19, 3.6.1.23
   H2O + dUTP → PPi + 2 H+ + dUMP  (cytosol_0)
   Genes: fig|287.6621.peg.6180 or fig|287.6621.peg.3438

7. ATP dUMP phosphotransferase (rxn01517_c0), EC 2.7.4.4, 2.7.4.9
   ATP + H+ + dUMP ⇌ ADP + dUDP  (cytosol_0)
   Genes: fig|287.6621.peg.1485 or fig|287.6621.peg.6195

8. 2 Deoxyuridine 5 monophosphate phosphohydrolase (rxn01521_c0), EC 3.1.3.5
   H2O + dUMP → Phosphate + Deoxyuridine  (cytosol_0)
   Genes: fig|287.6621.peg.4431

9. 5,10-Methylenetetrahydrofolate:dUMP C-methyltransferase (rxn01520_c0), EC 2.1.1.45
   5-10-Methylenetetrahydrofolate + dUMP → dTMP + Dihydrofolate  (cytosol_0)
   Genes: fig|287.6621.peg.435

10. Thymidylate 5'-phosphohydrolase (rxn01145_c0), EC 3.1.3.35, 3.1.3.5
   H2O + dTMP → Phosphate + Thymidine  (cytosol_0)
   Genes: fig|287.6621.peg.4431

11. thymidine phosphate deoxy alpha D ribosyltransferase (rxn01146_c0), EC 2.4.2.2, 2.4.2.4
   Phosphate + Thymidine ⇌ Thymine + deoxyribose-1-phosphate  (cytosol_0)
   Genes: fig|287.6621.peg.2685 or fig|287.6621.peg.5315

12. ATP:dTMP phosphotransferase (rxn01513_c0), EC 2.7.4.12, 2.7.4.13, 2.7.4.9
   ATP + H+ + dTMP ⇌ ADP + dTDP  (cytosol_0)
   Genes: fig|287.6621.peg.2194

13. ATP dTDP phosphotransferase (rxn01512_c0), EC 2.7.4.6
   ATP + dTDP ⇌ ADP + TTP  (cytosol_0)
   Genes: fig|287.6621.peg.1302

14. ATP dCMP phosphotransferase (rxn01219_c0), EC 2.7.4.14, 2.7.4.25
   ATP + H+ + dCMP ⇌ ADP + dCDP  (cytosol_0)
   Genes: fig|287.6621.peg.1997

15. NADPH oxidized thioredoxin oxidoreductase (rxn05289_c0), EC 1.6.4.5, 1.8.1.9
   NADPH + H+ + trdox ⇌ NADP + trdrd  (cytosol_0)
   Genes: fig|287.6621.peg.2626 or fig|287.6621.peg.899 or fig|287.6621.peg.4848

16. 2 Deoxyuridine 5 triphosphate oxydized thioredoxin 2 oxidoreductase (rxn05235_c0), EC 1.17.4.2
   CTP + trdrd → H2O + dCTP + trdox  (cytosol_0)
   Genes: fig|287.6621.peg.3398

17. 2 Deoxyuridine 5 triphosphate oxydized thioredoxin 2 oxidoreductase (rxn05236_c0), EC 1.17.4.2
   UTP + trdrd → H2O + dUTP + trdox  (cytosol_0)
   Genes: fig|287.6621.peg.3398

18. 2 Deoxyuridine 5 diphosphate oxidized thioredoxin 2 oxidoreductase (rxn06075_c0), EC 1.17.4.1
   UDP + trdrd → H2O + dUDP + trdox  (cytosol_0)
   Genes: fig|287.6621.peg.4430 or fig|287.6621.peg.4429

19. ATP CDP phosphotransferase (rxn00409_c0), EC 2.7.4.6
   ATP + CDP ⇌ ADP + CTP  (cytosol_0)
   Genes: fig|287.6621.peg.1302

20. UTP:ammonia ligase(ADP-forming) (rxn00410_c0), EC 6.3.4.2
   ATP + NH3 + UTP ⇌ ADP + Phosphate + CTP + 2 H+  (cytosol_0)
   Genes: fig|287.6621.peg.1502 or fig|287.6621.peg.1619

21. CTP aminohydrolase (rxn00407_c0), EC 3.5.4.13
   H2O + CTP + H+ → NH3 + UTP  (cytosol_0)
   Genes: fig|287.6621.peg.1646

22. UTP L glutamine amido ligase ADP forming (rxn00412_c0), EC 6.3.4.2
   H2O + ATP + L-Glutamine + UTP → ADP + Phosphate + L-Glutamate + CTP + 2 H+  (cytosol_0)
   Genes: fig|287.6621.peg.1502 or fig|287.6621.peg.1619

23. ATP UDP phosphotransferase (rxn00117_c0), EC 2.7.4.6
   ATP + UDP ⇌ ADP + UTP  (cytosol_0)
   Genes: fig|287.6621.peg.1302

24. 2'-Deoxycytidine 5'-monophosphate phosphohydrolase (rxn01218_c0), EC 3.1.3.-, 3.1.3.5
   H2O + dCMP → Phosphate + Deoxycytidine  (cytosol_0)
   Genes: fig|287.6621.peg.4431

25. Deoxycytidine aminohydrolase (rxn01800_c0), EC 3.5.4.14, 3.5.4.5
   H2O + H+ + Deoxycytidine → NH3 + Deoxyuridine  (cytosol_0)
   Genes: fig|287.6621.peg.3777

26. Cytosine aminohydrolase (rxn00717_c0), EC 3.5.4.1
   H2O + H+ + Cytosine → NH3 + Uracil  (cytosol_0)
   Genes: fig|287.6621.peg.535

27. UMP diphosphate phospho alpha D ribosyltransferase (rxn00711_c0), EC 2.4.2.9
   Uracil + PRPP → PPi + H+ + UMP  (cytosol_0)
   Genes: fig|287.6621.peg.499 and fig|287.6621.peg.5455

28. Uridine 5'-monophosphate phosphohydrolase (rxn00708_c0), EC 3.1.3.5
   H2O + UMP → Phosphate + Uridine  (cytosol_0)
   Genes: fig|287.6621.peg.4431

29. ATP UMP phosphotransferase (rxn00119_c0), EC 2.7.4.14, 2.7.4.22, 2.7.4.4
   ATP + H+ + UMP ⇌ ADP + UDP  (cytosol_0)
   Genes: fig|287.6621.peg.1485 or fig|287.6621.peg.1453 or fig|287.6621.peg.6195

30. (S)-Dihydroorotate amidohydrolase (rxn01465_c0), EC 3.5.2.3
   H2O + S-Dihydroorotate ⇌ H+ + N-Carbamoyl-L-aspartate  (cytosol_0)
   Genes: (fig|287.6621.peg.497 or fig|287.6621.peg.6411 or fig|287.6621.peg.1617) or fig|287.6621.peg.5925

31. Cytidine-5'-monophosphate phosphohydrolase (rxn00363_c0), EC 3.1.3.5, 3.1.3.91
   H2O + CMP → Phosphate + Cytidine  (cytosol_0)
   Genes: fig|287.6621.peg.4431

32. ITP:cytidine 5'-phosphotransferase (rxn00707_c0), EC 2.7.1.48
   ITP + Cytidine ⇌ CMP + H+ + IDP  (cytosol_0)
   Genes: fig|287.6621.peg.1997

33. Cytidine aminohydrolase (rxn01368_c0), EC 3.5.4.5
   H2O + H+ + Cytidine → NH3 + Uridine  (cytosol_0)
   Genes: fig|287.6621.peg.3777

34. 5-Methylcytosine aminohydrolase (rxn01025_c0), EC 3.5.4.1
   H2O + H+ + 5-Methylcytosine → NH3 + Thymine  (cytosol_0)
   Genes: fig|287.6621.peg.535

35. P1 P4 bis5 uridyl tetraphosphate uridylohydrolase (rxn00714_c0), EC 3.6.1.17
   H2O + UppppU → UTP + H+ + UMP  (cytosol_0)
   Genes: fig|287.6621.peg.4275 or fig|287.6621.peg.1854 or fig|287.6621.peg.773

36. hydrogen carbonate L glutamine amido ligase ADP forming carbamate phosphorylating (rxn00414_c0), EC 6.3.5.5
   H2O + 2 ATP + L-Glutamine + H2CO3 → 2 ADP + Phosphate + L-Glutamate + 2 H+ + Carbamoylphosphate  (cytosol_0)
   Genes: fig|287.6621.peg.5572 and fig|287.6621.peg.5570

37. Carbamoyl-phosphate:L-aspartate carbamoyltransferase (rxn01018_c0), EC 2.1.3.2
   L-Aspartate + Carbamoylphosphate → Phosphate + H+ + N-Carbamoyl-L-aspartate  (cytosol_0)
   Genes: fig|287.6621.peg.498

38. 5,6-Dihydrouracil amidohydrolase (rxn01626_c0), EC 3.5.2.2
   H2O + Hydrouracil → H+ + 3-Ureidopropanoate  (cytosol_0)
   Genes: fig|287.6621.peg.540

39. N-Carbamoyl-beta-alanine amidohydrolase (rxn00654_c0), EC 3.5.1.6
   H2O + 2 H+ + 3-Ureidopropanoate → CO2 + NH3 + beta-Alanine  (cytosol_0)
   Genes: fig|287.6621.peg.545

40. 5,6-Dihydrothymine amidohydrolase (rxn02190_c0), EC 3.5.2.2
   H2O + Dihydrothymine → H+ + 3-Ureidoisobutyrate  (cytosol_0)
   Genes: fig|287.6621.peg.540

41. 3-Ureidoisobutyrate amidohydrolase (rxn03188_c0), EC 3.5.1.6
   H2O + 2 H+ + 3-Ureidoisobutyrate → CO2 + NH3 + 3-Aminoisobutanoate  (cytosol_0)
   Genes: fig|287.6621.peg.545

42. S dihydroorotate NAD oxidoreductase (rxn01361_c0), EC 1.3.1.14, 1.3.3.2
   NAD + S-Dihydroorotate → Orotate + NADH + H+  (cytosol_0)
   Genes: unknown gene

43. Orotidine 5 phosphate diphosphate phospho alpha D ribosyl transferase (rxn01362_c0), EC 2.4.2.10
   PRPP + Orotate → PPi + H+ + Orotidylic acid  (cytosol_0)
   Genes: fig|287.6621.peg.6190 or fig|287.6621.peg.2045

44. orotidine 5 phosphate carboxy lyase UMP forming (rxn00710_c0), EC 4.1.1.23
   H+ + Orotidylic acid → CO2 + UMP  (cytosol_0)
   Genes: fig|287.6621.peg.2284